Organism: Saccharomyces cerevisiae
Category: Metabolite Pathway / Metabolic

Reactions and transport:
1. Hydrogen Ion + Glycerone phosphate + NADPH => NADP + Glycerol 3-phosphate
2. (2E)-Hexadecenoyl-CoA + Glycerol 3-phosphate => Coenzyme A + 1-palmitoylglycerol 3-phosphate; enzyme: Glycerol-3-phosphate O-acyltransferase (GPT2, SCT1)
3. Palmityl-CoA + 1-palmitoylglycerol 3-phosphate => Coenzyme A + PA(10:0/16:1(11Z)); enzyme: oleoyl-CoA: lysophosphatidate acyltransferase (LOA1, ALE1, TGL4, SLC1, TGL5)
4. Transport: PA(10:0/16:1(11Z)) [Endoplasmic Reticulum] => PA(10:0/16:1(11Z)) [Mitochondrial Outer Membrane]; transporter: ERMES COMPLEX (MMM1, MDM12, MDM10, MDM34)
5. Transport: PA(10:0/16:1(11Z)) [Mitochondrial Outer Membrane] => PA(10:0/16:1(11Z)) [Inner Membrane]; transporter: Ups1/Mdm35p heterodimer (UPS1, MDM35)
6. PA(10:0/16:1(11Z)) + Cytidine triphosphate + Hydrogen Ion => Pyrophosphate + CDP-DG(10:0/16:1(11Z)); enzyme: Phosphatidate cytidylyltransferase (CDS1, TAM41); EC 2.7.7.41
7. CDP-DG(10:0/16:1(11Z)) + Glycerol 3-phosphate => Cytidine monophosphate + PGP(16:0/16:0) + Hydrogen Ion; enzyme: CDP-diacylglycerol--glycerol-3-phosphate 3-phosphatidyltransferase (PGS1); EC 2.7.8.5
8. Water + PGP(16:0/16:0) => PG(16:0/16:0) + Phosphate; enzyme: Phosphatidylglycerophosphatase GEP4, mitochondrial (GEP4); EC 3.1.3.27
9. PG(16:0/16:0) + CDP-DG(18:1(9Z)/28:0) => Cytidine monophosphate + Hydrogen Ion + CL(10:0/16:1(11Z)/18:1(9Z)/28:0); enzyme: Cardiolipin synthase (CMP-forming) (CRD1); EC 2.7.8.41
10. CL(10:0/16:1(11Z)/18:1(9Z)/28:0) => CL(10:0/16:1(11Z)/18:1(9Z)/28:0) (the change is not specified)
11. CL(10:0/16:1(11Z)/18:1(9Z)/28:0) => 1-MLCL(0:0/16:0/16:0/16:0); enzyme: lipase Cldp1 (CENPK1137D_3078)
12. 1-MLCL(0:0/16:0/16:0/16:0) => 2-MLCL(16:0/16:0/16:0/0:0)
13. 2-MLCL(16:0/16:0/16:0/0:0) => 2-MLCL(16:0/16:0/16:0/0:0) (the change is not specified)
14. 2-MLCL(16:0/16:0/16:0/0:0) => CL(10:0/16:1(11Z)/18:1(9Z)/28:0); enzyme: transacylase Taz1p (CENPK1137D_1833)

Proteins:
Glycerol-3-phosphate O-acyltransferase 2 (GPT2, P36148); Glycerol-3-phosphate O-acyltransferase 1 (SCT1, P32784); acyl-CoA:lyso-phospholipid acyltransferase (ALE1, Q08548); Probable 1-acyl-sn-glycerol-3-phosphate acyltransferase (SLC1, P33333); Lipase 4 (TGL4, P36165); Lysophosphatidic acid:oleoyl-CoA acyltransferase 1 (LOA1, Q06508); Lipase 5 (TGL5, Q12043); CDP-diacylglycerol--glycerol-3-phosphate 3-phosphatidyltransferase (PGS1, P25578); Phosphatidate cytidylyltransferase, mitochondrial (TAM41, P53230); Phosphatidylglycerophosphatase GEP4, mitochondrial (GEP4, P38812); Protein UPS1, mitochondrial (UPS1, Q05776); Mitochondrial distribution and morphology protein 34 (MDM34, P53083); Phosphatidate cytidylyltransferase (CDS1, P38221); Mitochondrial distribution and morphology protein 35 (MDM35, O60200); Maintenance of mitochondrial morphology protein 1 (MMM1, P41800); Mitochondrial distribution and morphology protein 10 (MDM10, P18409); Mitochondrial distribution and morphology protein 12 (MDM12, Q92328); Cardiolipin synthase (CMP-forming) (CRD1, Q07560); lipase Cldp1 (CENPK1137D_3078, N1P9W4); transacylase Taz1p (CENPK1137D_1833, N1NWI7)

Metabolites:
(2E)-Hexadecenoyl-CoA; 1-MLCL(0:0/16:0/16:0/16:0); 1-palmitoylglycerol 3-phosphate; 2-MLCL(16:0/16:0/16:0/0:0); CDP-DG(10:0/16:1(11Z)); CDP-DG(18:1(9Z)/28:0); CL(10:0/16:1(11Z)/18:1(9Z)/28:0); Coenzyme A; Cytidine monophosphate; Cytidine triphosphate; Glycerol 3-phosphate; Glycerone phosphate; Hydrogen Ion; NADP; NADPH; PA(10:0/16:1(11Z)); PG(16:0/16:0); PGP(16:0/16:0); Palmityl-CoA; Phosphate; Pyrophosphate; Water

Description:
The biosynthesis of cardiolipin (CL) begins in the endoplasmic reticulum. Glycerone phosphate interacts with an NADPH resulting in the release of NADP and glycerol 3-phosphate. Glycerol 3-phosphate reacts with glycerol-3-phosphate O-acyltransferase resulting in the release of 1-acyl-sn-glycerol 3-phosphate (lysophosphatidic acid or LysoPA). The resulting compound reacts with an acyl-CoA via lysophosphatidate acyltransferase, resulting in the release of a phosphatidic acid (PA or 1,2-diacyl-sn-glycerol 3-phosphate). Phosphatidic acid is transported to the mitochondrial outer membrane. Once in, it gets transported into the mitochondrial inner membrane. The phosphatidic acid reacts with cytidine triphosphate through a phosphatidate cytidyltransferase resulting in the release of a CDP-diacylglycerol (CDP-DG). The resulting compound reacts with a glycerol 3-phosphate through a CDP-diacylglycerol-glycerol-3-phosphate 3-phosphatidyltransferase resulting in the release of cytidine monophosphate and phosphatidylglycerophosphate (PGP). PGP reacts with phosphatidylglycerophosphatase GEP4 resulting in the release of phosphatidylglycerol (PG). PG reacts with a CDP-DG through a cardiolipin synthase resulting in the release of CL and cytidine monophosphate. Cardiolipin remodelling begins with the removal of an acyl chain to form 1-monolysocardiolipin (1-MLCL) via the lipase Cld1p. This is followed by the enzyme Taz1p transferring an acyl chain from a phospholipid (e.g. phosphatidylcholine) to reform cardiolipin.

References:
PMID 8196651, PMID 7961476, PMID 15210723, PMID 7476212, PMID 8789261, PMID 9169874, PMID 11544256, PMID 8196765, PMID 24374639, PMID 7608137, PMID 1332308, PMID 8972579, PMID 8203164

Pathway: Cardiolipin Biosynthesis CL(10:0/16:1(11Z)/18:1(9Z)/28:0) (SMP0004616, PW005414)